Folate biosynthesis in Lactobacillus sp. HMSC056D05
Subsystem of Lactobacillus sp. HMSC056D05 (Tjmoutinho/Lactobacillus), a genome-scale metabolic model of Lactobacillus sp. HMSC056D05. It holds 4 reactions and 2 genes.
The model file names no subsystems; reactions are grouped by the subsystem or pathway that their identifiers have in BiGG, VMH, KEGG or MetaCyc, so a group may be only a fragment of its pathway.

reaction | equation | compartment | EC | gene rule | PMID
5,6,7,8-tetrahydrobiopterin:NAD+ oxidoreductase | NADH + H+ + Dihydrobiopterin <-> NAD + Tetrahydrobiopterin | cytosol | 1.5.1.34, 1.6.99.7 | 1739473_._3_._peg_._310 | -
5,6,7,8-tetrahydrobiopterin:NADP+ oxidoreductase | NADPH + H+ + Dihydrobiopterin <-> NADP + Tetrahydrobiopterin | cytosol | 1.5.1.34 | 1739473_._3_._peg_._310 | -
7,8-dihydropteroate:L-glutamate ligase (ADP-forming) | ATP + L-Glutamate + Dihydropteroate -> ADP + Phosphate + H+ + Dihydrofolate | cytosol | 6.3.2.12, 6.3.2.17 | 1739473_._3_._peg_._2980 and 1739473_._3_._peg_._2980 | -
Tetrahydrofolate:L-glutamate gamma-ligase (ADP-forming) | ATP + L-Glutamate + Tetrahydrofolate -> ADP + Phosphate + H+ + THF-L-glutamate | cytosol | 6.3.2.17 | 1739473_._3_._peg_._2980 and 1739473_._3_._peg_._2980 | -